# Biosynthesis of nucleotide sugars - Microbacterium albipurpureum
KEGG pathway malp01250
Organism: Microbacterium albipurpureum (Prokaryotes > Bacteria > Actinomycetota > Microbacterium)
Derived from the reference map by orthology, which does not show that the pathway is active here.
Class: Pathway map

UDP-MurNAc biosynthesis, Fru-6P => UDP-MurNAc (module M00995, complete in this genome)
1. D-Fructose 6-phosphate => D-Glucosamine 6-phosphate. L-Glutamine + D-Fructose 6-phosphate <=> L-Glutamate + D-Glucosamine 6-phosphate (R00768, EC 2.6.1.16). Catalysed by glutamine---fructose-6-phosphate transaminase (isomerizing): glmS (QSU92_12700).
2. D-Glucosamine 6-phosphate => alpha-D-Glucosamine 1-phosphate. alpha-D-Glucosamine 1-phosphate <=> D-Glucosamine 6-phosphate (R02060, EC 5.4.2.10). Catalysed by phosphoglucosamine mutase: glmM (QSU92_12665).
3. alpha-D-Glucosamine 1-phosphate => N-Acetyl-alpha-D-glucosamine 1-phosphate. Acetyl-CoA + alpha-D-Glucosamine 1-phosphate <=> CoA + N-Acetyl-alpha-D-glucosamine 1-phosphate (R05332, EC 2.3.1.157). Catalysed by bifunctional UDP-N-acetylglucosamine pyrophosphorylase / glucosamine-1-phosphate N-acetyltransferase: glmU (QSU92_02115).
4. N-Acetyl-alpha-D-glucosamine 1-phosphate => UDP-N-acetyl-alpha-D-glucosamine. UTP + N-Acetyl-alpha-D-glucosamine 1-phosphate <=> Diphosphate + UDP-N-acetyl-alpha-D-glucosamine (R00416, EC 2.7.7.23). Catalysed by bifunctional UDP-N-acetylglucosamine pyrophosphorylase / glucosamine-1-phosphate N-acetyltransferase: glmU.
5. UDP-N-acetyl-alpha-D-glucosamine => UDP-N-acetyl-3-(1-carboxyvinyl)-D-glucosamine. Phosphoenolpyruvate + UDP-N-acetyl-alpha-D-glucosamine <=> UDP-N-acetyl-3-(1-carboxyvinyl)-D-glucosamine + Orthophosphate (R00660, EC 2.5.1.7). Catalysed by UDP-N-acetylglucosamine 1-carboxyvinyltransferase: murA (QSU92_00775).
6. UDP-N-acetyl-3-(1-carboxyvinyl)-D-glucosamine => UDP-N-acetylmuramate. UDP-N-acetylmuramate + NAD+ <=> UDP-N-acetyl-3-(1-carboxyvinyl)-D-glucosamine + NADH + H+ (R03191, EC 1.3.1.98). Catalysed by UDP-N-acetylmuramate dehydrogenase: QSU92_04160. Alternatively: UDP-N-acetylmuramate + NADP+ <=> UDP-N-acetyl-3-(1-carboxyvinyl)-D-glucosamine + NADPH + H+ (R03192, EC 1.3.1.98). Catalysed by UDP-N-acetylmuramate dehydrogenase: QSU92_04160.

UDP-Glc biosynthesis, Glc => UDP-Glc (module M00549, complete in this genome)
1. alpha-D-Glucose => alpha-D-Glucose 6-phosphate. ATP + alpha-D-Glucose <=> ADP + alpha-D-Glucose 6-phosphate (R01786, EC 2.7.1.2). Catalysed by glucokinase: QSU92_06835, QSU92_13740, QSU92_15795. Alternatively: Polyphosphate + alpha-D-Glucose <=> Polyphosphate + alpha-D-Glucose 6-phosphate (R02189, EC 2.7.1.63). Catalysed by polyphosphate glucokinase: QSU92_17310.
2. alpha-D-Glucose 6-phosphate => D-Glucose 1-phosphate. D-Glucose 1-phosphate <=> alpha-D-Glucose 6-phosphate (R00959, EC 5.4.2.2). Catalysed by phosphoglucomutase: pgm (QSU92_05705).
3. D-Glucose 1-phosphate => UDP-glucose. UTP + D-Glucose 1-phosphate <=> Diphosphate + UDP-glucose (R00289, EC 2.7.7.9). Catalysed by UTP--glucose-1-phosphate uridylyltransferase: QSU92_02585.

dTDP-L-Rha biosynthesis, Glc-1P => dTDP-L-Rha (module M00793, complete in this genome)
1. D-Glucose 1-phosphate => dTDP-glucose. dTTP + D-Glucose 1-phosphate <=> Diphosphate + dTDP-glucose (R02328, EC 2.7.7.24). Catalysed by glucose-1-phosphate thymidylyltransferase: rfbA (QSU92_14270).
2. dTDP-glucose => dTDP-4-oxo-6-deoxy-D-glucose. dTDP-glucose <=> dTDP-4-oxo-6-deoxy-D-glucose + H2O (R06513, EC 4.2.1.46). Catalysed by dTDP-glucose 4,6-dehydratase: rfbB (QSU92_14265).
3. dTDP-4-oxo-6-deoxy-D-glucose <=> dTDP-4-dehydro-beta-L-rhamnose (R06514, EC 5.1.3.13). Catalysed by dTDP-4-dehydrorhamnose 3,5-epimerase/reductase: rfbD (QSU92_14260).
4. dTDP-4-dehydro-beta-L-rhamnose => dTDP-L-rhamnose. dTDP-L-rhamnose + NADP+ <=> dTDP-4-dehydro-beta-L-rhamnose + NADPH + H+ (R02777, EC 1.1.1.133). Catalysed by dTDP-4-dehydrorhamnose 3,5-epimerase/reductase: rfbD.

GDP-Man biosynthesis, Fru-6P => GDP-Man (module M01000, complete in this genome)
1. D-Fructose 6-phosphate <=> D-Mannose 6-phosphate. D-Mannose 6-phosphate <=> D-Fructose 6-phosphate (R00772, EC 5.3.1.8). Catalysed by mannose-6-phosphate isomerase: manA (QSU92_14345).
2. D-Mannose 6-phosphate <=> D-Mannose 1-phosphate (R01818, EC 5.4.2.8). Catalysed by phosphomannomutase: QSU92_14060.
3. D-Mannose 1-phosphate => GDP-mannose. GTP + D-Mannose 1-phosphate <=> Diphosphate + GDP-mannose (R00885, EC 2.7.7.13). Catalysed by mannose-1-phosphate guanylyltransferase: QSU92_13970.

UDP-Gal biosynthesis, Gal => UDP-Gal (module M00554, complete in this genome)
1. alpha-D-Galactose => alpha-D-Galactose 1-phosphate. ATP + alpha-D-Galactose <=> ADP + alpha-D-Galactose 1-phosphate (R01092, EC 2.7.1.6). Catalysed by galactokinase: galK (QSU92_05740).
2. alpha-D-Galactose 1-phosphate => UDP-alpha-D-galactose. UDP-glucose + alpha-D-Galactose 1-phosphate <=> D-Glucose 1-phosphate + UDP-alpha-D-galactose (R00955, EC 2.7.7.12). Catalysed by UDPglucose--hexose-1-phosphate uridylyltransferase: galT (QSU92_05735).

UDP-Galf biosynthesis, UDP-Glc => UDP-Galf (module M01004, complete in this genome)
1. UDP-glucose <=> UDP-alpha-D-galactose (R00291, EC 5.1.3.2). Catalysed by UDP-glucose 4-epimerase: galE (QSU92_05725), galE (QSU92_14320).
2. UDP-alpha-D-galactose <=> UDP-alpha-D-galactofuranose (R00505, EC 5.4.99.9). Catalysed by UDP-galactopyranose mutase: glf (QSU92_14305).

Further reactions
- N-Acetyl-D-mannosamine 6-phosphate => N-Acetylneuraminate 9-phosphate. N-Acetylneuraminate 9-phosphate + Orthophosphate <=> N-Acetyl-D-mannosamine 6-phosphate + Phosphoenolpyruvate + H2O (R04435, EC 2.5.1.56). Catalysed by N-acetylneuraminate synthase: QSU92_16075.
- UDP-2-acetamido-3-amino-2,3-dideoxy-alpha-D-glucuronate => UDP-2,3-diacetamido-2,3-dideoxy-alpha-D-glucuronate. Acetyl-CoA + UDP-2-acetamido-3-amino-2,3-dideoxy-alpha-D-glucuronate <=> CoA + UDP-2,3-diacetamido-2,3-dideoxy-alpha-D-glucuronate (R10100, EC 2.3.1.201). Catalysed by UDP-2-acetamido-3-amino-2,3-dideoxy-glucuronate N-acetyltransferase: QSU92_14190.
- N-Acetyl-D-mannosamine => N-Acetylneuraminate. N-Acetylneuraminate + Orthophosphate <=> N-Acetyl-D-mannosamine + Phosphoenolpyruvate + H2O (R01804, EC 2.5.1.56). Catalysed by N-acetylneuraminate synthase: QSU92_16075.
- UDP-glucose => UDP-glucuronate. UDP-glucose + H2O + 2 NAD+ <=> UDP-glucuronate + 2 NADH + 2 H+ (R00286, EC 1.1.1.22). Catalysed by UDPglucose 6-dehydrogenase: QSU92_12190.
- UDP-N-acetyl-alpha-D-glucosamine <=> UDP-N-acetyl-D-mannosamine (R00420, EC 5.1.3.14). Catalysed by UDP-N-acetylglucosamine 2-epimerase (non-hydrolysing): wecB (QSU92_14245).
- UDP-L-arabinose <=> UDP-L-arabinofuranose (R09009, EC 5.4.99.9). Catalysed by UDP-galactopyranose mutase: glf.
- D-Fructose => D-Fructose 6-phosphate. ATP + D-Fructose <=> ADP + D-Fructose 6-phosphate (R00760, EC 2.7.1.4). Catalysed by fructokinase: QSU92_04275.

Modules complete in this genome
- UDP-Glc biosynthesis, Glc => UDP-Glc (M00549)
- UDP-Gal biosynthesis, Gal => UDP-Gal (M00554)
- dTDP-L-Rha biosynthesis, Glc-1P => dTDP-L-Rha (M00793)
- UDP-GlcNAc biosynthesis, prokaryotes, Fru-6P => UDP-GlcNAc (M00909)
- UDP-MurNAc biosynthesis, Fru-6P => UDP-MurNAc (M00995)
- UDP-Galf biosynthesis, UDP-Glc => UDP-Galf (M01004)
- GDP-Man biosynthesis, Fru-6P => GDP-Man (M01000)
